One subsystem of Path2Models BMID000000140228, a genome-scale metabolic model of Francisella tularensis subsp. holarctica (strain LVS): 5 reactions and 2 genes.
The model assigns no subsystems; reactions are grouped by the KEGG pathway of their KEGG reaction, so a group may be only a fragment of its pathway. Arrows are two-way because the pipeline did not curate directions.

1. S-Adenosyl-L-methionine:caffeoyl-CoA 3-O-methyltransferase, EC 2.1.1.104
   H(+) + S-adenosyl-L-homocysteine + feruloyl-CoA <=> S-adenosyl-L-methionine + caffeoyl-CoA  (intracellular)
   Genes: FTL_0091
   KEGG R01942

2. S-adenosyl-L-methionine:caffeoyl-CoA 3-O-methyltransferase, EC 2.1.1.104
   H(+) + S-adenosyl-L-homocysteine + sinapoyl-CoA(4-) <=> S-adenosyl-L-methionine + 5-hydroxy-feruloyl-CoA  (intracellular)
   Genes: FTL_0091
   KEGG R06578

3. Donor:hydrogen-peroxide oxidoreductase, EC 1.11.1.21, 1.11.1.7
   4-hydroxycinnamyl alcohol <=> p-hydroxyphenyl lignin  (intracellular)
   Genes: FTL_1504
   KEGG R04007

4. Donor:hydrogen-peroxide oxidoreductase, EC 1.11.1.21, 1.11.1.7
   coniferol <=> guaiacyl lignin  (intracellular)
   Genes: FTL_1504
   KEGG R02596

5. Donor:hydrogen-peroxide oxidoreductase, EC 1.11.1.21, 1.11.1.7
   sinapyl alcohol <=> syringal lignin  (intracellular)
   Genes: FTL_1504
   KEGG R03919

Subsystem: Phenylpropanoid biosynthesis